Pathway: 2-Oxocarboxylic acid metabolism - Dechloromonas sp. TW-R-39-2
KEGG pathway dech01210
Organism: Dechloromonas sp. TW-R-39-2 (Prokaryotes > Bacteria > Betaproteobacteria > Dechloromonas)
Projected from a reference pathway through KEGG orthologs, so not all of it need apply to this organism.
Class: Pathway map

[Valine/isoleucine biosynthesis, pyruvate => valine / 2-oxobutanoate => isoleucine (module M00019, complete in this genome)]
1. Pyruvate => (S)-2-Acetolactate. (S)-2-Acetolactate + CO2 <=> 2 Pyruvate (R00226, EC 2.2.1.6). Catalysed by acetolactate synthase I/II/III large subunit: ilvB (GBK02_06810), ilvB (GBK02_08580); acetolactate synthase I/III small subunit: ilvN (GBK02_06815), ilvN (GBK02_08575).
2. (S)-2-Acetolactate <=> 3-Hydroxy-3-methyl-2-oxobutanoic acid (R05071, EC 1.1.1.86). Catalysed by ketol-acid reductoisomerase: ilvC (GBK02_06820).
3. 3-Hydroxy-3-methyl-2-oxobutanoic acid => (R)-2,3-Dihydroxy-3-methylbutanoate. (R)-2,3-Dihydroxy-3-methylbutanoate + NADP+ <=> 3-Hydroxy-3-methyl-2-oxobutanoic acid + NADPH + H+ (R04440, EC 1.1.1.86). Catalysed by ketol-acid reductoisomerase: ilvC.
- Alternative to steps 2-3: (S)-2-Acetolactate => (R)-2,3-Dihydroxy-3-methylbutanoate. (R)-2,3-Dihydroxy-3-methylbutanoate + NADP+ <=> (S)-2-Acetolactate + NADPH + H+ (R04439, EC 1.1.1.86). Catalysed by ketol-acid reductoisomerase: ilvC.
4. (R)-2,3-Dihydroxy-3-methylbutanoate => 3-Methyl-2-oxobutanoic acid. (R)-2,3-Dihydroxy-3-methylbutanoate <=> 3-Methyl-2-oxobutanoic acid + H2O (R04441, EC 4.2.1.9). Catalysed by dihydroxy-acid dehydratase: ilvD (GBK02_03700).
5. 3-Methyl-2-oxobutanoic acid <=> L-Valine. L-Valine + 2-Oxoglutarate <=> 3-Methyl-2-oxobutanoic acid + L-Glutamate (R01214, EC 2.6.1.42). Catalysed by branched-chain amino acid aminotransferase: GBK02_05830.
6. New starting compound: 2-Oxobutanoate => (S)-2-Aceto-2-hydroxybutanoate. Pyruvate + 2-Oxobutanoate <=> (S)-2-Aceto-2-hydroxybutanoate + CO2 (R08648, EC 2.2.1.6). Catalysed by acetolactate synthase I/II/III large subunit: ilvB; acetolactate synthase I/III small subunit: ilvN.
7. (S)-2-Aceto-2-hydroxybutanoate <=> (R)-3-Hydroxy-3-methyl-2-oxopentanoate (R05069, EC 1.1.1.86). Catalysed by ketol-acid reductoisomerase: ilvC.
8. (R)-3-Hydroxy-3-methyl-2-oxopentanoate => (R)-2,3-Dihydroxy-3-methylpentanoate. (R)-2,3-Dihydroxy-3-methylpentanoate + NADP+ <=> (R)-3-Hydroxy-3-methyl-2-oxopentanoate + NADPH + H+ (R05068, EC 1.1.1.86). Catalysed by ketol-acid reductoisomerase: ilvC.
9. (R)-2,3-Dihydroxy-3-methylpentanoate => (S)-3-Methyl-2-oxopentanoic acid. (R)-2,3-Dihydroxy-3-methylpentanoate <=> (S)-3-Methyl-2-oxopentanoic acid + H2O (R05070, EC 4.2.1.9). Catalysed by dihydroxy-acid dehydratase: ilvD.
10. (S)-3-Methyl-2-oxopentanoic acid <=> L-Isoleucine. L-Isoleucine + 2-Oxoglutarate <=> (S)-3-Methyl-2-oxopentanoic acid + L-Glutamate (R02199, EC 2.6.1.42). Catalysed by branched-chain amino acid aminotransferase: GBK02_05830.

[Citrate cycle, first carbon oxidation, oxaloacetate => 2-oxoglutarate (module M00010, complete in this genome)]
1. Oxaloacetate + Acetyl-CoA => Citrate. Citrate + CoA <=> Acetyl-CoA + H2O + Oxaloacetate (R00351, EC 2.3.3.1). Catalysed by citrate synthase: gltA (GBK02_08295).
2. Citrate => Isocitrate. Citrate <=> cis-Aconitate + H2O (R01325, EC 4.2.1.3). Catalysed by aconitate hydratase 2 / 2-methylisocitrate dehydratase: acnB (GBK02_08180). Then: Isocitrate <=> cis-Aconitate + H2O (R01900, EC 4.2.1.3). Catalysed by aconitate hydratase 2 / 2-methylisocitrate dehydratase: acnB. Alternatively: Citrate <=> Isocitrate (R01324, EC 4.2.1.3). Catalysed by aconitate hydratase 2 / 2-methylisocitrate dehydratase: acnB.
3. Isocitrate => 2-Oxoglutarate. Isocitrate + NADP+ <=> Oxalosuccinate + NADPH + H+ (R01899, EC 1.1.1.42). Catalysed by isocitrate dehydrogenase: GBK02_06595, GBK02_06600. Then: Oxalosuccinate <=> 2-Oxoglutarate + CO2 (R00268, EC 1.1.1.42). Catalysed by isocitrate dehydrogenase: GBK02_06595, GBK02_06600. Alternatively: Isocitrate + NADP+ <=> 2-Oxoglutarate + CO2 + NADPH + H+ (R00267, EC 1.1.1.42). Catalysed by isocitrate dehydrogenase: GBK02_06595, GBK02_06600.

[Ornithine biosynthesis, glutamate => ornithine (module M00028, complete in this genome)]
1. L-Glutamate => N-Acetyl-L-glutamate. Acetyl-CoA + L-Glutamate <=> CoA + N-Acetyl-L-glutamate (R00259, EC 2.3.1.1). Catalysed by glutamate N-acetyltransferase / amino-acid N-acetyltransferase: argJ (GBK02_15435); amino-acid N-acetyltransferase: GBK02_16030.
2. N-Acetyl-L-glutamate => N-Acetyl-L-glutamate 5-phosphate. ATP + N-Acetyl-L-glutamate <=> ADP + N-Acetyl-L-glutamate 5-phosphate (R02649, EC 2.7.2.8). Catalysed by acetylglutamate kinase: argB (GBK02_05140).
3. N-Acetyl-L-glutamate 5-phosphate => N-Acetyl-L-glutamate 5-semialdehyde. N-Acetyl-L-glutamate 5-semialdehyde + Orthophosphate + NADP+ <=> N-Acetyl-L-glutamate 5-phosphate + NADPH + H+ (R03443, EC 1.2.1.38). Catalysed by N-acetyl-gamma-glutamyl-phosphate reductase: argC (GBK02_10195).
4. N-Acetyl-L-glutamate 5-semialdehyde => N-Acetylornithine. N-Acetylornithine + 2-Oxoglutarate <=> N-Acetyl-L-glutamate 5-semialdehyde + L-Glutamate (R02283, EC 2.6.1.11). Catalysed by acetylornithine/N-succinyldiaminopimelate aminotransferase: GBK02_02885, GBK02_07010.
5. N-Acetylornithine => L-Ornithine. N-Acetylornithine + L-Glutamate <=> L-Ornithine + N-Acetyl-L-glutamate (R02282, EC 2.3.1.35). Catalysed by glutamate N-acetyltransferase / amino-acid N-acetyltransferase: argJ.

[Leucine biosynthesis, 2-oxoisovalerate => 2-oxoisocaproate (module M00432, complete in this genome)]
1. 3-Methyl-2-oxobutanoic acid + Acetyl-CoA => alpha-Isopropylmalate. alpha-Isopropylmalate + CoA <=> Acetyl-CoA + 3-Methyl-2-oxobutanoic acid + H2O (R01213, EC 2.3.3.13). Catalysed by 2-isopropylmalate synthase: leuA (GBK02_04570), GBK02_06830.
2. alpha-Isopropylmalate => (2R,3S)-3-Isopropylmalate. alpha-Isopropylmalate <=> 2-Isopropylmaleate + H2O (R03968, EC 4.2.1.33). Catalysed by 3-isopropylmalate/(R)-2-methylmalate dehydratase large subunit: leuC (GBK02_13740); 3-isopropylmalate/(R)-2-methylmalate dehydratase small subunit: leuD (GBK02_13730). Then: (2R,3S)-3-Isopropylmalate <=> 2-Isopropylmaleate + H2O (R04001, EC 4.2.1.33). Catalysed by 3-isopropylmalate/(R)-2-methylmalate dehydratase large subunit: leuC; 3-isopropylmalate/(R)-2-methylmalate dehydratase small subunit: leuD.
3. (2R,3S)-3-Isopropylmalate => 4-Methyl-2-oxopentanoate. (2R,3S)-3-Isopropylmalate + NAD+ <=> (2S)-2-Isopropyl-3-oxosuccinate + NADH + H+ (R04426, EC 1.1.1.85). Catalysed by 3-isopropylmalate dehydrogenase: leuB (GBK02_13725). Then: 4-Methyl-2-oxopentanoate + CO2 <=> (2S)-2-Isopropyl-3-oxosuccinate (R01652). Non-enzymatic.

[Pyruvate oxidation, pyruvate => acetyl-CoA (module M00307, complete in this genome)]
1. Pyruvate + Thiamin diphosphate => 2-(alpha-Hydroxyethyl)thiamine diphosphate. Pyruvate + Thiamin diphosphate <=> 2-(alpha-Hydroxyethyl)thiamine diphosphate + CO2 (R00014, EC 1.2.4.1, 2.2.1.6). Catalysed by pyruvate dehydrogenase E1 component: aceE (GBK02_05495); acetolactate synthase I/II/III large subunit: ilvB; acetolactate synthase I/III small subunit: ilvN.
2. 2-(alpha-Hydroxyethyl)thiamine diphosphate + Enzyme N6-(lipoyl)lysine <=> [Dihydrolipoyllysine-residue acetyltransferase] S-acetyldihydrolipoyllysine + Thiamin diphosphate (R03270, EC 1.2.4.1). Catalysed by pyruvate dehydrogenase E1 component: aceE.
3. [Dihydrolipoyllysine-residue acetyltransferase] S-acetyldihydrolipoyllysine => Acetyl-CoA + Enzyme N6-(dihydrolipoyl)lysine. Acetyl-CoA + Enzyme N6-(dihydrolipoyl)lysine <=> CoA + [Dihydrolipoyllysine-residue acetyltransferase] S-acetyldihydrolipoyllysine (R02569, EC 2.3.1.12). Catalysed by pyruvate dehydrogenase E2 component (dihydrolipoyllysine-residue acetyltransferase): aceF (GBK02_05500).
- Alternative to steps 1-3: Pyruvate => Acetyl-CoA. Pyruvate + CoA + NAD+ <=> Acetyl-CoA + CO2 + NADH + H+ (R00209, EC 1.2.1.104). Catalysed by pyruvate dehydrogenase E1 component: aceE; dihydrolipoyl dehydrogenase: lpdA (GBK02_05505), lpdA (GBK02_08310); pyruvate dehydrogenase E2 component (dihydrolipoyllysine-residue acetyltransferase): aceF. Alternatively: 2 Reduced ferredoxin + Acetyl-CoA + CO2 + 2 H+ <=> 2 Oxidized ferredoxin + Pyruvate + CoA (R01196, EC 1.2.7.1). Catalysed by pyruvate-ferredoxin/flavodoxin oxidoreductase: nifJ (GBK02_08395). Alternatively: Pyruvate + CoA + Oxidized flavodoxin <=> Acetyl-CoA + CO2 + Reduced flavodoxin (R10866, EC 1.2.8.1). Catalysed by pyruvate-ferredoxin/flavodoxin oxidoreductase: nifJ.
4. Enzyme N6-(dihydrolipoyl)lysine => Enzyme N6-(lipoyl)lysine. Enzyme N6-(dihydrolipoyl)lysine + NAD+ <=> Enzyme N6-(lipoyl)lysine + NADH + H+ (R07618, EC 1.8.1.4). Catalysed by dihydrolipoyl dehydrogenase: lpdA.

[Isoleucine biosynthesis, pyruvate => 2-oxobutanoate (module M00535, partly present)]
1. Pyruvate => (R)-2-Methylmalate. Reaction R07399. No gene is listed for this step.
2. (R)-2-Methylmalate => 2-Methylmaleate. (R)-2-Methylmalate <=> 2-Methylmaleate + H2O (R03896, EC 4.2.1.35). Catalysed by 3-isopropylmalate/(R)-2-methylmalate dehydratase large subunit: leuC; 3-isopropylmalate/(R)-2-methylmalate dehydratase small subunit: leuD.
3. 2-Methylmaleate => D-erythro-3-Methylmalate. 2-Methylmaleate + H2O <=> D-erythro-3-Methylmalate (R03898, EC 4.2.1.35). Catalysed by 3-isopropylmalate/(R)-2-methylmalate dehydratase large subunit: leuC; 3-isopropylmalate/(R)-2-methylmalate dehydratase small subunit: leuD.
4. D-erythro-3-Methylmalate => 2-Oxobutanoate. 2-Oxobutanoate + CO2 + NADH + H+ <=> D-erythro-3-Methylmalate + NAD+ (R00994, EC 1.1.1.85). Catalysed by 3-isopropylmalate dehydrogenase: leuB.

[Further reactions]
- L-Aspartate => 4-Phospho-L-aspartate. ATP + L-Aspartate <=> ADP + 4-Phospho-L-aspartate (R00480, EC 2.7.2.4). Catalysed by aspartate kinase: GBK02_11815.
- 4-Phospho-L-aspartate => L-Aspartate 4-semialdehyde. L-Aspartate 4-semialdehyde + Orthophosphate + NADP+ <=> 4-Phospho-L-aspartate + NADPH + H+ (R02291, EC 1.2.1.11). Catalysed by aspartate-semialdehyde dehydrogenase: asd (GBK02_13720).
- 2-Oxoglutarate <=> L-Glutamate. L-Alanine + 2-Oxoglutarate <=> Pyruvate + L-Glutamate (R00258, EC 2.6.1.2). Catalysed by alanine-synthesizing transaminase: GBK02_10985.
- 2-Oxoglutarate => Succinyl-CoA. 2-Oxoglutarate + CoA + NAD+ <=> Succinyl-CoA + CO2 + NADH + H+ (R08549, EC 1.2.1.105). Catalysed by 2-oxoglutarate dehydrogenase E1 component: GBK02_08300; dihydrolipoyl dehydrogenase: lpdA; 2-oxoglutarate dehydrogenase E2 component (dihydrolipoamide succinyltransferase): odhB (GBK02_08305).
- 2-Oxoadipate => Glutaryl-CoA. 2-Oxoadipate + CoA + NAD+ <=> Glutaryl-CoA + CO2 + NADH + H+ (R01933, EC 1.2.1.-). Catalysed by dihydrolipoyl dehydrogenase: lpdA; 2-oxoglutarate dehydrogenase E2 component (dihydrolipoamide succinyltransferase): odhB.
- 2-Oxoadipate <=> L-2-Aminoadipate. L-2-Aminoadipate + 2-Oxoglutarate <=> 2-Oxoadipate + L-Glutamate (R01939, EC 2.6.1.39). Catalysed by 2-aminoadipate transaminase: GBK02_11035.
- 3-Methyl-2-oxobutanoic acid => 2-Methylpropanoyl-CoA. 3-Methyl-2-oxobutanoic acid + CoA + NAD+ <=> 2-Methylpropanoyl-CoA + CO2 + NADH + H+ (R01210, EC 1.2.1.25). Catalysed by dihydrolipoyl dehydrogenase: lpdA.
- 2-Oxobutanoate <=> (S)-2-Aminobutanoate. (S)-2-Aminobutanoate + 2-Oxoglutarate <=> 2-Oxobutanoate + L-Glutamate (R10991, EC 2.6.1.42). Catalysed by branched-chain amino acid aminotransferase: GBK02_05830.
- (S)-3-Methyl-2-oxopentanoic acid => (S)-2-Methylbutanoyl-CoA. (S)-3-Methyl-2-oxopentanoic acid + CoA + NAD+ <=> (S)-2-Methylbutanoyl-CoA + CO2 + NADH + H+ (R03171, EC 1.2.1.25). Catalysed by dihydrolipoyl dehydrogenase: lpdA.
- alpha-Isopropylmalate => (2R,3S)-3-Isopropylmalate. (2R,3S)-3-Isopropylmalate <=> alpha-Isopropylmalate (R10170, EC 4.2.1.33). Catalysed by 3-isopropylmalate/(R)-2-methylmalate dehydratase large subunit: leuC; 3-isopropylmalate/(R)-2-methylmalate dehydratase small subunit: leuD.
- (2R,3S)-3-Isopropylmalate => 4-Methyl-2-oxopentanoate. (2R,3S)-3-Isopropylmalate + NAD+ <=> 4-Methyl-2-oxopentanoate + CO2 + NADH + H+ (R10052, EC 1.1.1.85). Catalysed by 3-isopropylmalate dehydrogenase: leuB.
- 4-Methyl-2-oxopentanoate <=> L-Leucine. L-Leucine + 2-Oxoglutarate <=> 4-Methyl-2-oxopentanoate + L-Glutamate (R01090, EC 2.6.1.42). Catalysed by branched-chain amino acid aminotransferase: GBK02_05830.
- 4-Methyl-2-oxopentanoate => 3-Methylbutanoyl-CoA. 4-Methyl-2-oxopentanoate + CoA + NAD+ <=> 3-Methylbutanoyl-CoA + CO2 + NADH + H+ (R01651, EC 1.2.1.25). Catalysed by dihydrolipoyl dehydrogenase: lpdA.
- L-Alanine <=> Pyruvate. L-Alanine + Glyoxylate <=> Pyruvate + Glycine (R00369, EC 2.6.1.-). Catalysed by 2-aminoadipate transaminase: GBK02_11035.
- 2-(2'-Methylthio)ethylmalic acid <=> 3-(2'-Methylthio)ethylmalic acid (R08620, EC 4.2.1.170). Catalysed by 3-isopropylmalate/(R)-2-methylmalate dehydratase large subunit: leuC.
- Links 2-Oxo-5-methylthiopentanoic acid and Homomethionine. 2-Oxo-5-methylthiopentanoic acid + L-Amino acid <=> Homomethionine + 2-Oxo acid (R08622, EC 2.6.1.-). Catalysed by branched-chain amino acid aminotransferase: GBK02_05830.
- 2-(3'-Methylthio)propylmalic acid <=> 3-(3'-Methylthio)propylmalic acid (R08624, EC 4.2.1.170). Catalysed by 3-isopropylmalate/(R)-2-methylmalate dehydratase large subunit: leuC.
- Links 2-Oxo-6-methylthiohexanoic acid and Dihomomethionine. 2-Oxo-6-methylthiohexanoic acid + L-Amino acid <=> Dihomomethionine + 2-Oxo acid (R08626, EC 2.6.1.-). Catalysed by branched-chain amino acid aminotransferase: GBK02_05830.
- 2-(4'-Methylthio)butylmalic acid <=> 3-(4'-Methylthio)butylmalic acid (R08628, EC 4.2.1.170). Catalysed by 3-isopropylmalate/(R)-2-methylmalate dehydratase large subunit: leuC.
- 2-(5'-Methylthio)pentylmalic acid <=> 3-(5'-Methylthio)pentylmalic acid (R08634, EC 4.2.1.170). Catalysed by 3-isopropylmalate/(R)-2-methylmalate dehydratase large subunit: leuC.
- 2-(6'-Methylthio)hexylmalic acid <=> 3-(6'-Methylthio)hexylmalic acid (R08641, EC 4.2.1.170). Catalysed by 3-isopropylmalate/(R)-2-methylmalate dehydratase large subunit: leuC.
- 2-(7'-Methylthio)heptylmalic acid <=> 3-(7'-Methylthio)heptylmalic acid (R08645, EC 4.2.1.170). Catalysed by 3-isopropylmalate/(R)-2-methylmalate dehydratase large subunit: leuC.

[Modules complete in this genome]
- Valine/isoleucine biosynthesis, pyruvate => valine / 2-oxobutanoate => isoleucine (M00019)
- Ornithine biosynthesis, glutamate => ornithine (M00028)
- Citrate cycle, first carbon oxidation, oxaloacetate => 2-oxoglutarate (M00010)
- Citrate cycle, second carbon oxidation, 2-oxoglutarate => oxaloacetate (M00011)
- Leucine biosynthesis, 2-oxoisovalerate => 2-oxoisocaproate (M00432)
- Pyruvate oxidation, pyruvate => acetyl-CoA (M00307)
